One subsystem of blankName (saracardoso/Metabolic_Models), a genome-scale metabolic model of Homo sapiens: 27 reactions and 21 genes.

reaction | equation | compartment | EC | gene rule | PMID
MAR01440 | 2 H+ + HMG-CoA + 2 NADPH → (R)-mevalonate + CoA + 2 NADP+ | cytosol | 1.1.1.34 | HMGCR | 10698924, 11108725, 12454262, 3745272, 3883347
MAR01445 | (R)-mevalonate + ATP → (R)-5-phosphomevalonate + ADP + H+ | cytosol | 2.7.1.36 | MVK | 1377680, 14730012, 11108725, 11111075, 12121718, 14730012, 17180682, 7904598
MAR01448 | (R)-5-diphosphomevalonate + ADP ⇌ (R)-5-phosphomevalonate + ATP | cytosol | 2.7.4.2 | PMVK | 16519518, 14729858, 10191291, 11108725, 12121718, 14729858, 17180682, 8663599
MAR01454 | isopentenyl-pPP → dimethylallyl-PP | cytosol | 5.3.3.2 | IDI1 or IDI2 | 8806705, 11108725, 12121718, 17180682, 8806705
MAR01465 | PPi + presqualene-PP ⇌ 2 farnesyl-PP | cytosol | 2.5.1.21 | FDFT1 | 10896663, 11108725, 1527001, 17180682, 7864626, 8509416
MAR01467 | H+ + NADPH + presqualene-PP → NADP+ + PPi + squalene | cytosol | 2.5.1.21 | FDFT1 | 10896663, 10449533, 1527001, 7864626, 8509416
MAR01470 | H+ + NADPH + O2 + squalene → H2O + NADP+ + squalene 2,3-oxide | cytosol | 1.14.13.132 | SQLE | 10666321, 10484604, 10666321, 11108725, 7946524, 8993542
MAR01473 | squalene 2,3-oxide → lanosterol | cytosol | 5.4.99.7 | LSS | 8593458, 5918048, 10484604, 11108725, 7639730, 7946524, 8993542
MAR01477 | H+ + lanosterol + NADPH + O2 → 4,4-dimethyl-14alpha-hydroxymethyl-5alpha-cholesta-8,24-dien-3beta-ol + H2O + NADP+ | cytosol | 1.14.13.70 | CYP51A1 | - Closed in the default model.
MAR01478 | 4,4-dimethyl-14alpha-hydroxymethyl-5alpha-cholesta-8,24-dien-3beta-ol + H+ + NADPH + O2 → 4,4-dimethyl-14alpha-formyl-5alpha-cholesta-8,24-dien-3beta-ol + 2 H2O + NADP+ | cytosol | 1.14.13.70 | CYP51A1 | - Closed in the default model.
MAR01479 | 4,4-dimethyl-14alpha-formyl-5alpha-cholesta-8,24-dien-3beta-ol + NADPH + O2 → 4,4-dimethyl-5alpha-cholesta-8,14,24-trien-3beta-ol + formate + H2O + NADP+ | cytosol | 1.14.13.70 | CYP51A1 | 11111101 Closed in the default model.
MAR01484 | 4,4-dimethyl-5alpha-cholesta-8,14,24-trien-3beta-ol + H+ + NADPH → 14-demethyllanosterol + NADP+ | cytosol | 1.3.1.70 | LBR or TM7SF2 | 16784888, 11969204, 7946524
MAR01490 | 14-demethyllanosterol + H+ + NADPH + O2 → 4alpha-hydroxymethyl-4beta-methyl-5alpha-cholesta-8,24-dien-3beta-ol + H2O + NADP+ | cytosol | 1.14.13.72 | MSMO1 or FAXDC2 | -
MAR01493 | 4alpha-hydroxymethyl-4beta-methyl-5alpha-cholesta-8,24-dien-3beta-ol + H+ + NADPH + O2 → 4alpha-formyl-4beta-methyl-5alpha-cholesta-8,24-dien-3beta-ol + 2 H2O + NADP+ | cytosol | 1.14.13.72 | MSMO1 or FAXDC2 | -
MAR01494 | 4alpha-formyl-4beta-methyl-5alpha-cholesta-8,24-dien-3beta-ol + H+ + NADPH + O2 → 4alpha-carboxy-4beta-methyl-5alpha-cholesta-8,24-dien-3beta-ol + H2O + NADP+ | cytosol | 1.14.13.72 | MSMO1 or FAXDC2 | -
MAR01495 | 4alpha-carboxy-4beta-methyl-5alpha-cholesta-8,24-dien-3beta-ol + NADP+ → 3-keto-4-methylzymosterol + CO2 + H+ + NADPH | cytosol | 1.1.1.170 | NSDHL or MAGEA2B or MAGEA2 | 10369263, 11969204, 12837764, 14506130, 7946524
MAR01500 | 3-keto-4-methylzymosterol + 3 H+ + NADP+ ⇌ 4alpha-methylzymosterol + NADPH | cytosol | 1.1.1.270 | HSD17B7 | 11969204, 10544267, 12732193, 12829805
MAR01502 | 4alpha-methylzymosterol + H+ + NADPH + O2 → 4alpha-hydroxymethyl-5alpha-cholesta-8,24-dien-3beta-ol + H2O + NADP+ | cytosol | 1.14.13.72 | MSMO1 or FAXDC2 | -
MAR01503 | 4alpha-hydroxymethyl-5alpha-cholesta-8,24-dien-3beta-ol + H+ + NADPH + O2 → 4alpha-formyl-5alpha-cholesta-8,24-dien-3beta-ol + 2 H2O + NADP+ | cytosol | 1.14.13.72 | MSMO1 or FAXDC2 | -
MAR01504 | 4alpha-formyl-5alpha-cholesta-8,24-dien-3beta-ol + H+ + NADPH + O2 → 4alpha-carboxy-5alpha-cholesta-8,24-dien-3beta-ol + H2O + NADP+ | cytosol | 1.14.13.72 | MSMO1 or FAXDC2 | -
MAR01505 | 4alpha-carboxy-5alpha-cholesta-8,24-dien-3beta-ol + NADP+ → 5alpha-cholesta-8,24-dien-3-one + CO2 + H+ + NADPH | cytosol | 1.1.1.170 | NSDHL | 14506130
MAR01509 | 5alpha-cholesta-8,24-dien-3-one + H+ + NADPH → NADP+ + zymosterol | cytosol | 1.1.1.270 | HSD17B7 | 11969204
MAR01512 | zymosterol → 5alpha-cholesta-7,24-dien-3beta-ol | cytosol | 5.3.3.5 | EBP | 10391218, 10391219, 12133002, 2422166, 7946524
MAR01516 | 5alpha-cholesta-7,24-dien-3beta-ol + H+ + NADPH + O2 → 7-dehydrodesmosterol + 2 H2O + NADP+ | cytosol | 1.14.21.6 | SC5D | 12189593, 12812989, 11969204
MAR01519 | 7-dehydrodesmosterol + H+ + NADPH → desmosterol + NADP+ | cytosol | 1.3.1.21 | DHCR7 | 9465114, 15670717, 9465114, 11111101
MAR01526 | desmosterol + H+ + NADPH → cholesterol + NADP+ | cytosol | 1.3.1.72 | DHCR24 | 11519011, 15670717, 7946524, 9465114
MAR01496 | 4alpha-carboxy-4beta-methyl-5alpha-cholesta-8,24-dien-3beta-ol + NAD+ → 3-keto-4-methylzymosterol + CO2 + H+ + NADH | cytosol | 1.1.1.170 | NSDHL | 14506130, 10369263, 11969204, 12837764, 14506130, 7946524

Genes: HMGCR, MVK, PMVK, IDI1, IDI2, FDFT1, SQLE, LSS, CYP51A1, LBR, TM7SF2, MSMO1, FAXDC2, NSDHL, MAGEA2B, MAGEA2, HSD17B7, EBP, SC5D, DHCR7, DHCR24

Subsystem: Cholesterol biosynthesis 1 (Bloch pathway)